Dioxin degradation in Escherichia coli P12b
Subsystem of Path2Models BMID000000142468, a genome-scale metabolic model of Escherichia coli P12b. It holds 9 reactions and 14 genes.
The model assigns no subsystems; reactions are grouped by the KEGG pathway of their KEGG reaction, so a group may be only a fragment of its pathway. Arrows are two-way because the pipeline did not curate directions.

1. acetaldehyde:NAD+ oxidoreductase (CoA-acetylating) (MNXR353_i), EC 1.2.1.10
   H(+) + NADH(2-) + acetyl-CoA(4-) ⇌ CoA + acetaldehyde + NAD(+)  (intracellular)
   Genes: P12B_c0369 or P12B_c1899 or P12B_c2557 or MetaCyc_GI9X_319_MONOMER or MetaCyc_GI9X_377_MONOMER
   KEGG R00228

2. 4-hydroxy-2-oxopentanoate pyruvate-lyase (acetaldehyde-forming) (MNXR2997_i), EC 4.1.3.39
   pyruvate + acetaldehyde ⇌ 4-hydroxy-2-oxopentanoate  (intracellular)
   Genes: P12B_c0370 or MetaCyc_GI9X_320_MONOMER or MetaCyc_GI9X_378_MONOMER
   KEGG R00750

3. R02601 (MNXR3976_i), EC 4.2.1.-, 4.2.1.80
   H2O + 2-Hydroxy-2,4-pentadienoate ⇌ 4-hydroxy-2-oxopentanoate  (intracellular)
   Genes: P12B_c0368 or MetaCyc_GI9X_318_MONOMER or MetaCyc_GI9X_376_MONOMER
   KEGG R02601

4. biphenyl,NADH2:oxygen oxidoreductase (2,3-hydroxylating) (MNXR6788_i), EC 1.14.12.18
   H(+) + NADH(2-) + biphenyl + dioxygen ⇌ (1S,2R)-3-phenylcyclohexa-3,5-diene-1,2-diol + NAD(+)  (intracellular)
   Genes: P12B_c2640 or P12B_c2642
   KEGG R05263

5. biphenyl,NADH:oxygen oxidoreductase (2,3-hydroxylating) (MNXR15995_i), EC 1.14.12.18
   H(+) + biphenyl + dioxygen + NADPH ⇌ (1S,2R)-3-phenylcyclohexa-3,5-diene-1,2-diol + NADP(+)  (intracellular)
   Genes: P12B_c2640 or P12B_c2642
   KEGG R05264

6. R05262 (MNXR15994_i), EC 1.14.12.18
   H(+) + dioxygen + NADPH + 4-chlorobiphenyl ⇌ NADP(+) + (1S,2R)-3-(4-chlorophenyl)cyclohexa-3,5-diene-1,2-diol  (intracellular)
   Genes: P12B_c2640 or P12B_c2642
   KEGG R05262

7. biphenyl,NADH:oxygen oxidoreductase (2,3-hydroxylating) (MNXR15993_i), EC 1.14.12.18
   H(+) + NADH(2-) + dioxygen + 4-chlorobiphenyl ⇌ (1S,2R)-3-(4-chlorophenyl)cyclohexa-3,5-diene-1,2-diol + NAD(+)  (intracellular)
   Genes: P12B_c2640 or P12B_c2642
   KEGG R05261

8. R03966 (MNXR59574_i), EC 5.3.2.-, 5.3.2.6
   (3E)-2-oxohex-3-enedioate ⇌ (3E)-2-oxohex-3-enedioate  (intracellular)
   Genes: P12B_c1666
   KEGG R03966

9. 4-Oxalocrotonate carboxy-lyase (MNXR59375_i), EC 4.1.1.77
   H(+) + (3E)-2-oxohex-3-enedioate ⇌ CO(2) + 2-Hydroxy-2,4-pentadienoate  (intracellular)
   KEGG R02602